bin61.mdl (vicru93/Community-scale-metabolic-modelling-in-AD): Reactions with no subsystem
Organism: an organism or community that the file does not name
78 reactions and 237 genes.

reaction | equation | compartment | EC | gene rule | PMID
rxn05250_c0: FACOAL160(ISO) | ATP + CoA + fa6 → PPi + AMP + fa6coa | cytosol | 6.2.1.3 | bin61.fa_assembly.RAST.CDS.1023_mRNA and bin61.fa_assembly.RAST.CDS.1052 and bin61.fa_assembly.RAST.CDS.1023 and bin61.fa_assembly.RAST.CDS.457_mRNA and bin61.fa_assembly.RAST.CDS.1052_mRNA and bin61.fa_assembly.RAST.CDS.457 | -
rxn10219_c0: isohexadecanoyl-1-acylglycerol-3-phosphate O-acyltransferase | fa6coa + 1-isohexadecanoyl-sn-glycerol 3-phosphate → CoA + H+ + 1,2-diisohexadecanoyl-sn-glycerol 3-phosphate | cytosol | 2.3.1.51 | bin61.fa_assembly.RAST.CDS.1560 | -
rxn10225_c0: isohexadecanoyl-phosphatidate cytidylyltransferase | CTP + 1,2-diisohexadecanoyl-sn-glycerol 3-phosphate → PPi + H+ + CDP-1,2-diisohexadecanoylglycerol | cytosol | 2.7.7.41 | bin61.fa_assembly.RAST.CDS.464_mRNA and bin61.fa_assembly.RAST.CDS.464 | -
rxn10231_c0: isohexadecanoyl-CDPdiacylglycerol-serine O-phosphatidyltransferase | L-Serine + CDP-1,2-diisohexadecanoylglycerol → CMP + 2 H+ + Diisohexadecanoylphosphatidylserine | cytosol | 2.7.8.8 | bin61.fa_assembly.RAST.CDS.1762 and bin61.fa_assembly.RAST.CDS.1762_mRNA | -
rxn10264_c0: isohexadecanoyl-CDPdiacylglycerol:sn-glycerol-3-phosphate 3-phosphatidyltransferase | Glycerol-3-phosphate + CDP-1,2-diisohexadecanoylglycerol ⇌ CMP + Diisohexadecanoylphosphatidylglycerophosphate | cytosol | 2.7.8.5 | bin61.fa_assembly.RAST.CDS.994 and bin61.fa_assembly.RAST.CDS.994_mRNA and bin61.fa_assembly.RAST.CDS.1175 and bin61.fa_assembly.RAST.CDS.1175_mRNA | -
rxn05457_c0: [Acyl-carrier-protein] acetyltransferase | CoA + Myristoyl-ACP ⇌ Myristoyl-CoA + ACP | cytosol | - | bin61.fa_assembly.RAST.CDS.1429 and bin61.fa_assembly.RAST.CDS.1429_mRNA | -
rxn10212_c0: myristoyl-1-acylglycerol-3-phosphate O-acyltransferase | H+ + Myristoyl-CoA + 1-tetradecanoyl-sn-glycerol 3-phosphate → CoA + 1,2-ditetradecanoyl-sn-glycerol 3-phosphate | cytosol | 2.3.1.51 | bin61.fa_assembly.RAST.CDS.1560 | -
bio1_biomass: GramNegativeBiomass | 0.0121667 DNA + 0.544167 Protein + 0.191167 mRNA + 0.00160004 CoA + 0.00160004 ACP + 0.00160004 NAD + 0.00160004 NADP + 0.00160004 K+ + 0.00160004 Mg + 0.00160004 fe3 + 0.00160004 Ca2+ + 0.00160004 Cl- + 0.00160004 Co2+ + 0.00160004 Cu2+ + 0.00160004 FAD + 0.00160004 Fe2+ + 0.00160004 Mn2+ + 0.00160004 Sulfate + 0.00160004 Zn2+ + 0.00160004 Pyridoxal phosphate + 0.00160004 Riboflavin + 0.00160004 S-Adenosyl-L-methionine + 0.00160004 10-Formyltetrahydrofolate + 0.00160004 Tetrahydrofolate + 0.00160004 5-Methyltetrahydrofolate + 0.00160004 GSH + 0.00160004 Heme + 0.00160004 Siroheme + 0.00160004 Spermidine + 0.00160004 Putrescine + 0.00160004 TPP + 0.00160004 Ubiquinone-8 + 0.00160004 2-Demethylmenaquinone 8 + 0.00160004 Menaquinone 8 + 0.00160004 Calomide + 0.0248035 Stearoylcardiolipin (B. subtilis) + 0.0248035 Phosphatidylglycerol dioctadecanoyl + 0.0248035 phosphatidylethanolamine dioctadecanoyl + 0.0320793 Lauroyl-KDO2-lipid IV(A) + 0.0320793 Bactoprenyl diphosphate + 0.0320793 Peptidoglycan polymer (n subunits) + 40 ATP + 40 H2O → 0.00160004 apo-ACP + 39.9984 Phosphate + 0.00160004 Dimethylbenzimidazole + 0.00160004 Cobinamide + 0.0320793 Peptidoglycan polymer (n-1 subunits) + 40 ADP + 40 H+ + Biomass | cytosol | - | - | -
rxn10199_c0: Peptidoglycan subunit synthesis | Undecaprenyl-diphospho-N-acetylmuramoyl--N-acetylglucosamine-L-ala-D-glu-meso-2-6-diaminopimeloyl-D-ala-D-ala + Peptidoglycan polymer (n-1 subunits) ⇌ Bactoprenyl diphosphate + Peptidoglycan polymer (n subunits) | cytosol | - | bin61.fa_assembly.RAST.CDS.1847 and bin61.fa_assembly.RAST.CDS.1395 | -
rxn12846_c0: Gly-Phe aminopeptidase | H2O + Gly-Phe ⇌ Glycine + L-Phenylalanine | cytosol | 3.4.11.2 | bin61.fa_assembly.RAST.CDS.37_mRNA and bin61.fa_assembly.RAST.CDS.37 | -
rxn12641_c0: aminopeptidase | H2O + L-alanylglycine ⇌ Glycine + L-Alanine | cytosol | 3.4.13.18 | bin61.fa_assembly.RAST.CDS.37_mRNA and bin61.fa_assembly.RAST.CDS.37 | -
rxn12847_c0: Gly-Try aminopeptidase | H2O + Gly-Tyr ⇌ Glycine + L-Tyrosine | cytosol | 3.4.11.2 | bin61.fa_assembly.RAST.CDS.37_mRNA and bin61.fa_assembly.RAST.CDS.37 | -
rxn12646_c0: aminopeptidase | H2O + Gly-Gln ⇌ Glycine + L-Glutamine | cytosol | 3.4.13.18 | bin61.fa_assembly.RAST.CDS.37_mRNA and bin61.fa_assembly.RAST.CDS.37 | -
rxn12844_c0: Gly-Cys aminopeptidase | H2O + Gly-Cys ⇌ Glycine + L-Cysteine | cytosol | 3.4.11.2 | bin61.fa_assembly.RAST.CDS.37_mRNA and bin61.fa_assembly.RAST.CDS.37 | -
rxn05296_c0: Protein synthesis (B. subtilis) | 0.388589 L-Glutamate + 27.685 H2O + 35.595 ATP + 0.904338 Glycine + 0.759012 L-Alanine + 0.506271 L-Lysine + 0.356206 L-Aspartate + 0.437557 L-Arginine + 0.388589 L-Glutamine + 0.318295 L-Serine + 0.226677 L-Methionine + 0.0837204 L-Tryptophan + 0.274066 L-Phenylalanine + 0.21404 L-Tyrosine + 0.135058 L-Cysteine + 0.665814 L-Leucine + 0.140587 L-Histidine + 0.326983 L-Proline + 0.356206 L-Asparagine + 0.624744 L-Valine + 0.374372 L-Threonine + 0.428869 L-Isoleucine → Protein + 35.595 ADP + 35.595 Phosphate + 35.595 H+ | cytosol | - | bin61.fa_assembly.RAST.CDS.26_mRNA and bin61.fa_assembly.RAST.CDS.32 and bin61.fa_assembly.RAST.CDS.17 and bin61.fa_assembly.RAST.CDS.1080 and bin61.fa_assembly.RAST.CDS.18_mRNA and bin61.fa_assembly.RAST.CDS.126_mRNA and bin61.fa_assembly.RAST.CDS.126 and bin61.fa_assembly.RAST.CDS.882 and bin61.fa_assembly.RAST.CDS.1071_mRNA and bin61.fa_assembly.RAST.CDS.747_mRNA and bin61.fa_assembly.RAST.CDS.13_mRNA and bin61.fa_assembly.RAST.CDS.1580_mRNA and bin61.fa_assembly.RAST.CDS.901_mRNA and bin61.fa_assembly.RAST.CDS.1557 and bin61.fa_assembly.RAST.CDS.529 and bin61.fa_assembly.RAST.CDS.1503 and bin61.fa_assembly.RAST.CDS.42_mRNA and bin61.fa_assembly.RAST.CDS.1831_mRNA and bin61.fa_assembly.RAST.CDS.1080_mRNA and bin61.fa_assembly.RAST.CDS.429 and bin61.fa_assembly.RAST.CDS.33_mRNA and bin61.fa_assembly.RAST.CDS.1870_mRNA and bin61.fa_assembly.RAST.CDS.1554 and bin61.fa_assembly.RAST.CDS.658_mRNA and bin61.fa_assembly.RAST.CDS.18 and bin61.fa_assembly.RAST.CDS.245_mRNA and bin61.fa_assembly.RAST.CDS.429_mRNA and bin61.fa_assembly.RAST.CDS.17_mRNA and bin61.fa_assembly.RAST.CDS.16_mRNA and bin61.fa_assembly.RAST.CDS.14_mRNA and bin61.fa_assembly.RAST.CDS.365_mRNA and bin61.fa_assembly.RAST.CDS.23_mRNA and bin61.fa_assembly.RAST.CDS.125 and bin61.fa_assembly.RAST.CDS.41 and bin61.fa_assembly.RAST.CDS.28_mRNA and bin61.fa_assembly.RAST.CDS.691 and bin61.fa_assembly.RAST.CDS.913_mRNA and bin61.fa_assembly.RAST.CDS.1609 and bin61.fa_assembly.RAST.CDS.25_mRNA and bin61.fa_assembly.RAST.CDS.882_mRNA and bin61.fa_assembly.RAST.CDS.1405_mRNA and bin61.fa_assembly.RAST.CDS.748_mRNA and bin61.fa_assembly.RAST.CDS.1750_mRNA and bin61.fa_assembly.RAST.CDS.1497_mRNA and bin61.fa_assembly.RAST.CDS.24 and bin61.fa_assembly.RAST.CDS.326 and bin61.fa_assembly.RAST.CDS.29_mRNA and bin61.fa_assembly.RAST.CDS.22 and bin61.fa_assembly.RAST.CDS.747 and bin61.fa_assembly.RAST.CDS.1870 and bin61.fa_assembly.RAST.CDS.32_mRNA and bin61.fa_assembly.RAST.CDS.26 and bin61.fa_assembly.RAST.CDS.913 and bin61.fa_assembly.RAST.CDS.427 and bin61.fa_assembly.RAST.CDS.912_mRNA and bin61.fa_assembly.RAST.CDS.929 and bin61.fa_assembly.RAST.CDS.326_mRNA and bin61.fa_assembly.RAST.CDS.245 and bin61.fa_assembly.RAST.CDS.577 and bin61.fa_assembly.RAST.CDS.41_mRNA and bin61.fa_assembly.RAST.CDS.891_mRNA and bin61.fa_assembly.RAST.CDS.929_mRNA and bin61.fa_assembly.RAST.CDS.1219_mRNA and bin61.fa_assembly.RAST.CDS.886_mRNA and bin61.fa_assembly.RAST.CDS.138_mRNA and bin61.fa_assembly.RAST.CDS.901 and bin61.fa_assembly.RAST.CDS.658 and bin61.fa_assembly.RAST.CDS.1505_mRNA and bin61.fa_assembly.RAST.CDS.748 and bin61.fa_assembly.RAST.CDS.427_mRNA and bin61.fa_assembly.RAST.CDS.891 and bin61.fa_assembly.RAST.CDS.30 and bin61.fa_assembly.RAST.CDS.21_mRNA and bin61.fa_assembly.RAST.CDS.31 and bin61.fa_assembly.RAST.CDS.125_mRNA and bin61.fa_assembly.RAST.CDS.24_mRNA and bin61.fa_assembly.RAST.CDS.1537 and bin61.fa_assembly.RAST.CDS.1578_mRNA and bin61.fa_assembly.RAST.CDS.1006_mRNA and bin61.fa_assembly.RAST.CDS.42 and bin61.fa_assembly.RAST.CDS.1405 and bin61.fa_assembly.RAST.CDS.1557_mRNA and bin61.fa_assembly.RAST.CDS.31_mRNA and bin61.fa_assembly.RAST.CDS.1328_mRNA and bin61.fa_assembly.RAST.CDS.886 and bin61.fa_assembly.RAST.CDS.1831 and bin61.fa_assembly.RAST.CDS.43 and bin61.fa_assembly.RAST.CDS.887 and bin61.fa_assembly.RAST.CDS.1497 and bin61.fa_assembly.RAST.CDS.1537_mRNA and bin61.fa_assembly.RAST.CDS.1071 and bin61.fa_assembly.RAST.CDS.681_mRNA and bin61.fa_assembly.RAST.CDS.1328 and bin61.fa_assembly.RAST.CDS.1578 and bin61.fa_assembly.RAST.CDS.16 and bin61.fa_assembly.RAST.CDS.912 and bin61.fa_assembly.RAST.CDS.365 and bin61.fa_assembly.RAST.CDS.25 and bin61.fa_assembly.RAST.CDS.1887 and bin61.fa_assembly.RAST.CDS.529_mRNA and bin61.fa_assembly.RAST.CDS.20 and bin61.fa_assembly.RAST.CDS.902 and bin61.fa_assembly.RAST.CDS.27 and bin61.fa_assembly.RAST.CDS.577_mRNA and bin61.fa_assembly.RAST.CDS.138 and bin61.fa_assembly.RAST.CDS.20_mRNA and bin61.fa_assembly.RAST.CDS.887_mRNA and bin61.fa_assembly.RAST.CDS.1327_mRNA and bin61.fa_assembly.RAST.CDS.46_mRNA and bin61.fa_assembly.RAST.CDS.40 and bin61.fa_assembly.RAST.CDS.902_mRNA and bin61.fa_assembly.RAST.CDS.33 and bin61.fa_assembly.RAST.CDS.29 and bin61.fa_assembly.RAST.CDS.806_mRNA and bin61.fa_assembly.RAST.CDS.1580 and bin61.fa_assembly.RAST.CDS.14 and bin61.fa_assembly.RAST.CDS.28 and bin61.fa_assembly.RAST.CDS.23 and bin61.fa_assembly.RAST.CDS.1505 and bin61.fa_assembly.RAST.CDS.21 and bin61.fa_assembly.RAST.CDS.1750 and bin61.fa_assembly.RAST.CDS.1609_mRNA and bin61.fa_assembly.RAST.CDS.13 and bin61.fa_assembly.RAST.CDS.1403 and bin61.fa_assembly.RAST.CDS.15_mRNA and bin61.fa_assembly.RAST.CDS.1219 and bin61.fa_assembly.RAST.CDS.681 and bin61.fa_assembly.RAST.CDS.46 and bin61.fa_assembly.RAST.CDS.19 and bin61.fa_assembly.RAST.CDS.1006 and bin61.fa_assembly.RAST.CDS.19_mRNA and bin61.fa_assembly.RAST.CDS.806 and bin61.fa_assembly.RAST.CDS.1503_mRNA and bin61.fa_assembly.RAST.CDS.15 and bin61.fa_assembly.RAST.CDS.22_mRNA and bin61.fa_assembly.RAST.CDS.1327 and bin61.fa_assembly.RAST.CDS.30_mRNA | -
rxn12845_c0: Gly-Leu aminopeptidase | H2O + Gly-Leu ⇌ Glycine + L-Leucine | cytosol | 3.4.11.2 | bin61.fa_assembly.RAST.CDS.37_mRNA and bin61.fa_assembly.RAST.CDS.37 | -
rxn12635_c0: aminopeptidase | H2O + Gly-Met ⇌ Glycine + L-Methionine | cytosol | 3.4.13.18 | bin61.fa_assembly.RAST.CDS.37_mRNA and bin61.fa_assembly.RAST.CDS.37 | -
rxn12645_c0: methionyl aminopeptidase | H2O + gly-asn-L ⇌ Glycine + L-Asparagine | cytosol | - | bin61.fa_assembly.RAST.CDS.37_mRNA and bin61.fa_assembly.RAST.CDS.37 | -
rxn12636_c0: methionyl aminopeptidase | H2O + H+ + met-L-ala-L ⇌ L-Alanine + L-Methionine | cytosol | - | bin61.fa_assembly.RAST.CDS.37_mRNA and bin61.fa_assembly.RAST.CDS.37 | -
rxn12644_c0: methionyl aminopeptidase | H2O + ala-L-Thr-L ⇌ L-Alanine + L-Threonine | cytosol | - | bin61.fa_assembly.RAST.CDS.37_mRNA and bin61.fa_assembly.RAST.CDS.37 | -
rxn12640_c0: methionyl aminopeptidase | H2O + ala-L-glu-L ⇌ L-Glutamate + L-Alanine | cytosol | - | bin61.fa_assembly.RAST.CDS.37_mRNA and bin61.fa_assembly.RAST.CDS.37 | -
rxn01210_c0: 10-Formyltetrahydrofolate:L-glutamate ligase (ADP-forming) | ATP + L-Glutamate + 10-Formyltetrahydrofolate → ADP + Phosphate + H+ + 10-Formyl-THF-L-glutamate | cytosol | 6.3.2.17, 6.3.2.12 | bin61.fa_assembly.RAST.CDS.1338 | -
rxn12633_c0: aminopeptidase | H2O + ala-L-asp-L ⇌ L-Alanine + L-Aspartate | cytosol | 3.4.13.18 | bin61.fa_assembly.RAST.CDS.37_mRNA and bin61.fa_assembly.RAST.CDS.37 | -
rxn12642_c0: aminopeptidase | H2O + Ala-His ⇌ L-Alanine + L-Histidine | cytosol | 3.4.13.18 | bin61.fa_assembly.RAST.CDS.37_mRNA and bin61.fa_assembly.RAST.CDS.37 | -
rxn10060_c0: NAD kinase (dTTP) | NAD + TTP → NADP + H+ + dTDP | cytosol | 2.7.1.23 | bin61.fa_assembly.RAST.CDS.360_mRNA and bin61.fa_assembly.RAST.CDS.360 | -
rxn12638_c0: methionyl aminopeptidase | H2O + gly-pro-L → Glycine + L-Proline | cytosol | - | bin61.fa_assembly.RAST.CDS.37_mRNA and bin61.fa_assembly.RAST.CDS.37 | -
rxn05248_c0: FACOAL150(anteiso) | ATP + CoA + fa4 → PPi + AMP + fa4coa | cytosol | 6.2.1.3 | bin61.fa_assembly.RAST.CDS.1023_mRNA and bin61.fa_assembly.RAST.CDS.1052 and bin61.fa_assembly.RAST.CDS.1023 and bin61.fa_assembly.RAST.CDS.457_mRNA and bin61.fa_assembly.RAST.CDS.1052_mRNA and bin61.fa_assembly.RAST.CDS.457 | -
rxn10218_c0: anteisopentadecanoyl-1-acylglycerol-3-phosphate O-acyltransferase | fa4coa + 1-anteisopentadecanoyl-sn-glycerol 3-phosphate → CoA + H+ + 1,2-dianteisopentadecanoyl-sn-glycerol 3-phosphate | cytosol | 2.3.1.51 | bin61.fa_assembly.RAST.CDS.1560 | -
rxn10224_c0: anteisopentadecanoyl-phosphatidate cytidylyltransferase | CTP + 1,2-dianteisopentadecanoyl-sn-glycerol 3-phosphate → PPi + H+ + CDP-1,2-dianteisopentadecanoylglycerol | cytosol | 2.7.7.41 | bin61.fa_assembly.RAST.CDS.464_mRNA and bin61.fa_assembly.RAST.CDS.464 | -
rxn10230_c0: anteisopentadecanoyl-CDPdiacylglycerol-serine O-phosphatidyltransferase | L-Serine + CDP-1,2-dianteisopentadecanoylglycerol → CMP + 2 H+ + Dianteisopentadecanoylphosphatidylserine | cytosol | 2.7.8.8 | bin61.fa_assembly.RAST.CDS.1762 and bin61.fa_assembly.RAST.CDS.1762_mRNA | -
rxn10263_c0: anteisopentadecanoyl-CDPdiacylglycerol:sn-glycerol-3-phosphate 3-phosphatidyltransferase | Glycerol-3-phosphate + CDP-1,2-dianteisopentadecanoylglycerol ⇌ CMP + Dianteisopentadecanoylphosphatidylglycerophosphate | cytosol | 2.7.8.5 | bin61.fa_assembly.RAST.CDS.994 and bin61.fa_assembly.RAST.CDS.994_mRNA and bin61.fa_assembly.RAST.CDS.1175 and bin61.fa_assembly.RAST.CDS.1175_mRNA | -
rxn10213_c0: stearoyl-1-acylglycerol-3-phosphate O-acyltransferase | H+ + strcoa + 1-octadecanoyl-sn-glycerol 3-phosphate → CoA + 1,2-dioctadecanoyl-sn-glycerol 3-phosphate | cytosol | 2.3.1.51 | bin61.fa_assembly.RAST.CDS.1560 | -
rxn06673_c0: Acetyl-CoA:carbon-dioxide ligase (ADP-forming) | Acetyl-CoA + Carboxybiotin-carboxyl-carrier protein → Malonyl-CoA + Holo-[carboxylase] | cytosol | 6.4.1.2 | bin61.fa_assembly.RAST.CDS.1351_mRNA and bin61.fa_assembly.RAST.CDS.1350_mRNA and bin61.fa_assembly.RAST.CDS.1350 and bin61.fa_assembly.RAST.CDS.1351 | -
rxn12643_c0: aminopeptidase | H2O + Ala-Leu → L-Alanine + L-Leucine | cytosol | 3.4.13.18 | bin61.fa_assembly.RAST.CDS.37_mRNA and bin61.fa_assembly.RAST.CDS.37 | -
rxn05251_c0: FACOAL170(anteiso) | ATP + CoA + fa12 → PPi + AMP + fa12coa | cytosol | 6.2.1.3 | bin61.fa_assembly.RAST.CDS.1023_mRNA and bin61.fa_assembly.RAST.CDS.1052 and bin61.fa_assembly.RAST.CDS.1023 and bin61.fa_assembly.RAST.CDS.457_mRNA and bin61.fa_assembly.RAST.CDS.1052_mRNA and bin61.fa_assembly.RAST.CDS.457 | -
rxn10215_c0: anteisoheptadecanoyl-1-acylglycerol-3-phosphate O-acyltransferase | fa12coa + 1-anteisoheptadecanoyl-sn-glycerol 3-phosphate → CoA + H+ + 1,2-dianteisoheptadecanoyl-sn-glycerol 3-phosphate | cytosol | 2.3.1.51 | bin61.fa_assembly.RAST.CDS.1560 | -
rxn10221_c0: anteisoheptadecanoyl-phosphatidate cytidylyltransferase | CTP + 1,2-dianteisoheptadecanoyl-sn-glycerol 3-phosphate → PPi + H+ + CDP-1,2-dianteisoheptadecanoylglycerol | cytosol | 2.7.7.41 | bin61.fa_assembly.RAST.CDS.464_mRNA and bin61.fa_assembly.RAST.CDS.464 | -
rxn10227_c0: anteisoheptadecanoyl-CDPdiacylglycerol-serine O-phosphatidyltransferase | L-Serine + CDP-1,2-dianteisoheptadecanoylglycerol → CMP + 2 H+ + Dianteisoheptadecanoylphosphatidylserine | cytosol | 2.7.8.8 | bin61.fa_assembly.RAST.CDS.1762 and bin61.fa_assembly.RAST.CDS.1762_mRNA | -
rxn10260_c0: anteisoheptadecanoyl-CDPdiacylglycerol:sn-glycerol-3-phosphate 3-phosphatidyltransferase | Glycerol-3-phosphate + CDP-1,2-dianteisoheptadecanoylglycerol ⇌ CMP + Dianteisoheptadecanoylphosphatidylglycerophosphate | cytosol | 2.7.8.5 | bin61.fa_assembly.RAST.CDS.994 and bin61.fa_assembly.RAST.CDS.994_mRNA and bin61.fa_assembly.RAST.CDS.1175 and bin61.fa_assembly.RAST.CDS.1175_mRNA | -
rxn05294_c0: DNA synthesis | 0.516638 dATP + 0.516638 dGTP + 0.516638 dCTP + 0.516638 TTP → DNA + 2.06655 PPi | cytosol | - | bin61.fa_assembly.RAST.CDS.1275 and bin61.fa_assembly.RAST.CDS.301_mRNA and bin61.fa_assembly.RAST.CDS.1607_mRNA and bin61.fa_assembly.RAST.CDS.1465_mRNA and bin61.fa_assembly.RAST.CDS.1404_mRNA and bin61.fa_assembly.RAST.CDS.881_mRNA and bin61.fa_assembly.RAST.CDS.1890_mRNA and bin61.fa_assembly.RAST.CDS.1275_mRNA and bin61.fa_assembly.RAST.CDS.1404 and bin61.fa_assembly.RAST.CDS.383_mRNA and bin61.fa_assembly.RAST.CDS.460_mRNA and bin61.fa_assembly.RAST.CDS.1891 and bin61.fa_assembly.RAST.CDS.1890 and bin61.fa_assembly.RAST.CDS.1776 and bin61.fa_assembly.RAST.CDS.1827 and bin61.fa_assembly.RAST.CDS.1398 and bin61.fa_assembly.RAST.CDS.684 and bin61.fa_assembly.RAST.CDS.687 and bin61.fa_assembly.RAST.CDS.383 and bin61.fa_assembly.RAST.CDS.881 and bin61.fa_assembly.RAST.CDS.908 and bin61.fa_assembly.RAST.CDS.1607 and bin61.fa_assembly.RAST.CDS.684_mRNA and bin61.fa_assembly.RAST.CDS.687_mRNA and bin61.fa_assembly.RAST.CDS.908_mRNA and bin61.fa_assembly.RAST.CDS.301 and bin61.fa_assembly.RAST.CDS.389 and bin61.fa_assembly.RAST.CDS.1398_mRNA and bin61.fa_assembly.RAST.CDS.460 and bin61.fa_assembly.RAST.CDS.389_mRNA and bin61.fa_assembly.RAST.CDS.1891_mRNA and bin61.fa_assembly.RAST.CDS.1465 and bin61.fa_assembly.RAST.CDS.1827_mRNA and bin61.fa_assembly.RAST.CDS.879_mRNA and bin61.fa_assembly.RAST.CDS.879 and bin61.fa_assembly.RAST.CDS.1776_mRNA | -
rxn05247_c0: FACOAL140(ISO) | ATP + CoA + fa1 → PPi + AMP + fa1coa | cytosol | 6.2.1.3 | bin61.fa_assembly.RAST.CDS.1023_mRNA and bin61.fa_assembly.RAST.CDS.1052 and bin61.fa_assembly.RAST.CDS.1023 and bin61.fa_assembly.RAST.CDS.457_mRNA and bin61.fa_assembly.RAST.CDS.1052_mRNA and bin61.fa_assembly.RAST.CDS.457 | -
rxn10216_c0: isotetradecanoyl-1-acylglycerol-3-phosphate O-acyltransferase | fa1coa + 1-isotetradecanoyl-sn-glycerol 3-phosphate → CoA + H+ + 1,2-diisotetradecanoyl-sn-glycerol 3-phosphate | cytosol | 2.3.1.51 | bin61.fa_assembly.RAST.CDS.1560 | -
rxn10222_c0: isotetradecanoyl-phosphatidate cytidylyltransferase | CTP + 1,2-diisotetradecanoyl-sn-glycerol 3-phosphate → PPi + H+ + CDP-1,2-diisotetradecanoylglycerol | cytosol | 2.7.7.41 | bin61.fa_assembly.RAST.CDS.464_mRNA and bin61.fa_assembly.RAST.CDS.464 | -
rxn10228_c0: isotetradecanoyl-CDPdiacylglycerol-serine O-phosphatidyltransferase | L-Serine + CDP-1,2-diisotetradecanoylglycerol → CMP + 2 H+ + Diisotetradecanoylphosphatidylserine | cytosol | 2.7.8.8 | bin61.fa_assembly.RAST.CDS.1762 and bin61.fa_assembly.RAST.CDS.1762_mRNA | -
rxn10261_c0: isotetradecanoyl-CDPdiacylglycerol:sn-glycerol-3-phosphate 3-phosphatidyltransferase | Glycerol-3-phosphate + CDP-1,2-diisotetradecanoylglycerol ⇌ CMP + Diisotetradecanoylphosphatidylglycerophosphate | cytosol | 2.7.8.5 | bin61.fa_assembly.RAST.CDS.994 and bin61.fa_assembly.RAST.CDS.994_mRNA and bin61.fa_assembly.RAST.CDS.1175 and bin61.fa_assembly.RAST.CDS.1175_mRNA | -
rxn09978_c0: beta-glucosidase (methyl-alpha-D-glucoside) | H2O + alpha-Methyl-D-glucoside ⇌ D-Glucose + Methanol | cytosol | 3.2.1.21 | bin61.fa_assembly.RAST.CDS.1235_mRNA and bin61.fa_assembly.RAST.CDS.1235 | -
rxn09979_c0: beta-glucosidase | H2O + beta-Methylglucoside ⇌ D-Glucose + Methanol | cytosol | 3.2.1.21 | bin61.fa_assembly.RAST.CDS.1235_mRNA and bin61.fa_assembly.RAST.CDS.1235 | -
rxn05252_c0: FACOAL170(ISO) | ATP + CoA + fa11 → PPi + AMP + fa11coa | cytosol | 6.2.1.3 | bin61.fa_assembly.RAST.CDS.1023_mRNA and bin61.fa_assembly.RAST.CDS.1052 and bin61.fa_assembly.RAST.CDS.1023 and bin61.fa_assembly.RAST.CDS.457_mRNA and bin61.fa_assembly.RAST.CDS.1052_mRNA and bin61.fa_assembly.RAST.CDS.457 | -
rxn10214_c0: isoheptadecanoyl-1-acylglycerol-3-phosphate O-acyltransferase | fa11coa + 1-isoheptadecanoyl-sn-glycerol 3-phosphate → CoA + H+ + 1,2-diisoheptadecanoyl-sn-glycerol 3-phosphate | cytosol | 2.3.1.51 | bin61.fa_assembly.RAST.CDS.1560 | -
rxn10220_c0: isoheptadecanoyl-phosphatidate cytidylyltransferase | CTP + 1,2-diisoheptadecanoyl-sn-glycerol 3-phosphate → PPi + H+ + CDP-1,2-diisoheptadecanoylglycerol | cytosol | 2.7.7.41 | bin61.fa_assembly.RAST.CDS.464_mRNA and bin61.fa_assembly.RAST.CDS.464 | -
rxn10226_c0: isoheptadecanoyl-CDPdiacylglycerol-serine O-phosphatidyltransferase | L-Serine + CDP-1,2-diisoheptadecanoylglycerol → CMP + 2 H+ + Diisoheptadecanoylphosphatidylserine | cytosol | 2.7.8.8 | bin61.fa_assembly.RAST.CDS.1762 and bin61.fa_assembly.RAST.CDS.1762_mRNA | -
rxn10259_c0: isoheptadecanoyl-CDPdiacylglycerol:sn-glycerol-3-phosphate 3-phosphatidyltransferase | Glycerol-3-phosphate + CDP-1,2-diisoheptadecanoylglycerol ⇌ CMP + Diisoheptadecanoylphosphatidylglycerophosphate | cytosol | 2.7.8.5 | bin61.fa_assembly.RAST.CDS.994 and bin61.fa_assembly.RAST.CDS.994_mRNA and bin61.fa_assembly.RAST.CDS.1175 and bin61.fa_assembly.RAST.CDS.1175_mRNA | -
rxn05249_c0: FACOAL150(ISO) | ATP + CoA + fa3 → PPi + AMP + fa3coa | cytosol | 6.2.1.3 | bin61.fa_assembly.RAST.CDS.1023_mRNA and bin61.fa_assembly.RAST.CDS.1052 and bin61.fa_assembly.RAST.CDS.1023 and bin61.fa_assembly.RAST.CDS.457_mRNA and bin61.fa_assembly.RAST.CDS.1052_mRNA and bin61.fa_assembly.RAST.CDS.457 | -
rxn10217_c0: isopentadecanoyl-1-acylglycerol-3-phosphate O-acyltransferase | fa3coa + 1-isopentadecanoyl-sn-glycerol 3-phosphate → CoA + H+ + 1,2-diisopentadecanoyl-sn-glycerol 3-phosphate | cytosol | 2.3.1.51 | bin61.fa_assembly.RAST.CDS.1560 | -
rxn10223_c0: isopentadecanoyl-phosphatidate cytidylyltransferase | CTP + 1,2-diisopentadecanoyl-sn-glycerol 3-phosphate → PPi + H+ + CDP-1,2-diisopentadecanoylglycerol | cytosol | 2.7.7.41 | bin61.fa_assembly.RAST.CDS.464_mRNA and bin61.fa_assembly.RAST.CDS.464 | -
rxn10262_c0: isopentadecanoyl-CDPdiacylglycerol:sn-glycerol-3-phosphate 3-phosphatidyltransferase | Glycerol-3-phosphate + CDP-1,2-diisopentadecanoylglycerol ⇌ CMP + Diisopentadecanoylphosphatidylglycerophosphate | cytosol | 2.7.8.5 | bin61.fa_assembly.RAST.CDS.994 and bin61.fa_assembly.RAST.CDS.994_mRNA and bin61.fa_assembly.RAST.CDS.1175 and bin61.fa_assembly.RAST.CDS.1175_mRNA | -
rxn10229_c0: isopentadecanoyl-CDPdiacylglycerol-serine O-phosphatidyltransferase | L-Serine + CDP-1,2-diisopentadecanoylglycerol → CMP + 2 H+ + Diisopentadecanoylphosphatidylserine | cytosol | 2.7.8.8 | bin61.fa_assembly.RAST.CDS.1762 and bin61.fa_assembly.RAST.CDS.1762_mRNA | -
rxn05740_c0: 1,4-alpha-glucan-branching enzyme | Phosphate + Glycogen ⇌ Glucose-1-phosphate + glycogen(n-1) | cytosol | - | bin61.fa_assembly.RAST.CDS.1878 and bin61.fa_assembly.RAST.CDS.1878_mRNA | -
rxn05295_c0: mRNA synthesis | 0.524496 ATP + 0.644609 GTP + 0.400378 CTP + 0.432409 UTP → mRNA + 2.00189 PPi | cytosol | - | bin61.fa_assembly.RAST.CDS.1329 and bin61.fa_assembly.RAST.CDS.709_mRNA and bin61.fa_assembly.RAST.CDS.386_mRNA and bin61.fa_assembly.RAST.CDS.44_mRNA and bin61.fa_assembly.RAST.CDS.45 and bin61.fa_assembly.RAST.CDS.44 and bin61.fa_assembly.RAST.CDS.680 and bin61.fa_assembly.RAST.CDS.1397_mRNA and bin61.fa_assembly.RAST.CDS.1397 and bin61.fa_assembly.RAST.CDS.1661 and bin61.fa_assembly.RAST.CDS.1653_mRNA and bin61.fa_assembly.RAST.CDS.1653 and bin61.fa_assembly.RAST.CDS.1660_mRNA and bin61.fa_assembly.RAST.CDS.1329_mRNA and bin61.fa_assembly.RAST.CDS.1661_mRNA and bin61.fa_assembly.RAST.CDS.45_mRNA and bin61.fa_assembly.RAST.CDS.709 and bin61.fa_assembly.RAST.CDS.1660 and bin61.fa_assembly.RAST.CDS.386 and bin61.fa_assembly.RAST.CDS.680_mRNA | -
rxn00950_c0: Cystathionine L-homocysteine-lyase (deaminating) | H2O + Cystathionine → NH3 + Pyruvate + Homocysteine | cytosol | 4.4.1.8 | bin61.fa_assembly.RAST.CDS.611_mRNA and bin61.fa_assembly.RAST.CDS.611 | -
rxn02185_c0: 2-Acetolactate pyruvate-lyase (carboxylating) | Pyruvate + 2-Hydroxyethyl-ThPP → ALCTT + TPP | cytosol | 2.2.1.6 | - | -
rxn10211_c0: palmitoyl-1-acylglycerol-3-phosphate O-acyltransferase | Palmitoyl-CoA + 1-hexadecanoyl-sn-glycerol 3-phosphate → CoA + 1,2-dihexadecanoyl-sn-glycerol 3-phosphate | cytosol | 2.3.1.51 | bin61.fa_assembly.RAST.CDS.1560 | -
rxn14061_c0: trans,trans,cis-geranylgeranyl-diphosphate:isopentenyl-diphosphategeranylgeranylcistransferase | Isopentenyldiphosphate + trans,trans,cis-Geranylgeranyl diphosphate → PPi + H+ + ditrans,dicis-Pentaprenyl diphosphate | cytosol | 2.5.1.-, 2.5.1.31 | bin61.fa_assembly.RAST.CDS.239 and bin61.fa_assembly.RAST.CDS.239_mRNA | -
rxn14333_c0: ditrans,dicis-pentaprenyl-diphosphate:isopentenyl-diphosphatepentaprenylcistransferase | Isopentenyldiphosphate + ditrans,dicis-Pentaprenyl diphosphate → PPi + H+ + ditrans,tricis-Hexaprenyl diphosphate | cytosol | 2.5.1.-, 2.5.1.31 | bin61.fa_assembly.RAST.CDS.239 and bin61.fa_assembly.RAST.CDS.239_mRNA | -
rxn14334_c0: ditrans,tricis-hexaprenyl-diphosphate:isopentenyl-diphosphatehexaprenylcistransferase | Isopentenyldiphosphate + ditrans,tricis-Hexaprenyl diphosphate → PPi + H+ + ditrans,tetracis-Heptaprenyl diphosphate | cytosol | 2.5.1.-, 2.5.1.31 | bin61.fa_assembly.RAST.CDS.239 and bin61.fa_assembly.RAST.CDS.239_mRNA | -
rxn14040_c0: ditrans,tetracis-heptaprenyl-diphosphate:isopentenyl-diphosphateheptaprenylcistransferase | Isopentenyldiphosphate + ditrans,tetracis-Heptaprenyl diphosphate → PPi + H+ + ditrans,pentacis-Octaprenyl diphosphate | cytosol | 2.5.1.-, 2.5.1.31 | bin61.fa_assembly.RAST.CDS.239 and bin61.fa_assembly.RAST.CDS.239_mRNA | -
rxn14011_c0: ditrans,pentacis-octaprenyl-diphosphate:isopentenyl-diphosphateoctaprenylcistransferase | Isopentenyldiphosphate + ditrans,pentacis-Octaprenyl diphosphate → PPi + H+ + ditrans,hexacis-Nonaprenyl diphosphate | cytosol | 2.5.1.-, 2.5.1.31 | bin61.fa_assembly.RAST.CDS.239 and bin61.fa_assembly.RAST.CDS.239_mRNA | -
rxn13957_c0: ditrans,hexacis-nonaprenyl-diphosphate:isopentenyl-diphosphatenonaprenylcistransferase | Isopentenyldiphosphate + ditrans,hexacis-Nonaprenyl diphosphate → PPi + H+ + all trans Decaprenyl diphosphate | cytosol | 2.5.1.-, 2.5.1.31 | bin61.fa_assembly.RAST.CDS.239 and bin61.fa_assembly.RAST.CDS.239_mRNA | -
rxn05030_c0: di-trans,poly-cis-decaprenyl-diphosphate:isopentenyl-diphosphate undecaprenylcistransferase | Isopentenyldiphosphate + all trans Decaprenyl diphosphate → PPi + H+ + Bactoprenyl diphosphate | cytosol | 2.5.1.-, 2.5.1.31 | bin61.fa_assembly.RAST.CDS.239 and bin61.fa_assembly.RAST.CDS.239_mRNA | -
rxn04132_c0: rxn04132 | H2O + 5-Hydroxyisourate → CO2 + H+ + (R)-Allantoin | cytosol | - | - | -
rxn04133_c0: rxn04133 | H2O + 5-Hydroxyisourate → CO2 + H+ + Allantoin | cytosol | - | - | -
rxn23589_c0: RXN-13329 | NH3 + Glyoxalate → H2O + Iminoglycine | cytosol | - | - | -
rxn12008_c0: rxn12008 | all-trans-Heptaprenyl diphosphate + Isopentenyldiphosphate → Farnesylfarnesylgeraniol + PPi + H+ | cytosol | 2.5.1.- | - | -
rxn10336_c0: stearoyl-cardiolipin synthase | 2 Phosphatidylglycerol dioctadecanoyl → Glycerol + Stearoylcardiolipin (B. subtilis) | cytosol | - | - | -
rxn00767_c0: diphosphate:glycerol 1-phosphotransferase | PPi + Glycerol → Phosphate + H+ + Glycerol-3-phosphate | cytosol | 2.7.1.79 | - | -
rxn00551_c0: diphosphate:D-fructose-6-phosphate 1-phosphotransferase | PPi + D-fructose-6-phosphate → Phosphate + H+ + D-fructose-1,6-bisphosphate | cytosol | 2.7.1.90 | - | -
rxn07193_c0: 3-(indol-3-yl)pyruvate:ferredoxin oxidoreductase (decarboxylating,CoA-indole-acetylating) | CoA + Indolepyruvate + Oxidizedferredoxin ⇌ CO2 + S-2-(Indol-3-yl)acetyl-CoA + Reducedferredoxin | cytosol | 1.2.7.8 | bin61.fa_assembly.RAST.CDS.824_mRNA and bin61.fa_assembly.RAST.CDS.824 and bin61.fa_assembly.RAST.CDS.1442_mRNA and bin61.fa_assembly.RAST.CDS.1442 and bin61.fa_assembly.RAST.CDS.1441_mRNA and bin61.fa_assembly.RAST.CDS.1441 | -
rxn05759_c0: hydrogen:ferredoxin oxidoreductase | 2 H+ + 2 Reducedferredoxin ⇌ 2 Oxidizedferredoxin + H2 | cytosol | 1.12.7.2, 1.12.99.- | bin61.fa_assembly.RAST.CDS.1628_mRNA and bin61.fa_assembly.RAST.CDS.1628 | -

Genes: bin61.fa_assembly.RAST.CDS.1023_mRNA, bin61.fa_assembly.RAST.CDS.1052, bin61.fa_assembly.RAST.CDS.1023, bin61.fa_assembly.RAST.CDS.457_mRNA, bin61.fa_assembly.RAST.CDS.1052_mRNA, bin61.fa_assembly.RAST.CDS.457, bin61.fa_assembly.RAST.CDS.1429, bin61.fa_assembly.RAST.CDS.1429_mRNA, bin61.fa_assembly.RAST.CDS.1762, bin61.fa_assembly.RAST.CDS.1762_mRNA, bin61.fa_assembly.RAST.CDS.1338, bin61.fa_assembly.RAST.CDS.994, bin61.fa_assembly.RAST.CDS.994_mRNA, bin61.fa_assembly.RAST.CDS.1175, bin61.fa_assembly.RAST.CDS.1175_mRNA, bin61.fa_assembly.RAST.CDS.464_mRNA, bin61.fa_assembly.RAST.CDS.464, bin61.fa_assembly.RAST.CDS.1560, bin61.fa_assembly.RAST.CDS.37_mRNA, bin61.fa_assembly.RAST.CDS.37, bin61.fa_assembly.RAST.CDS.360_mRNA, bin61.fa_assembly.RAST.CDS.360, bin61.fa_assembly.RAST.CDS.239, bin61.fa_assembly.RAST.CDS.239_mRNA, bin61.fa_assembly.RAST.CDS.1351_mRNA, bin61.fa_assembly.RAST.CDS.1350_mRNA, bin61.fa_assembly.RAST.CDS.1350, bin61.fa_assembly.RAST.CDS.1351, bin61.fa_assembly.RAST.CDS.26_mRNA, bin61.fa_assembly.RAST.CDS.32, bin61.fa_assembly.RAST.CDS.17, bin61.fa_assembly.RAST.CDS.1080, bin61.fa_assembly.RAST.CDS.18_mRNA, bin61.fa_assembly.RAST.CDS.126_mRNA, bin61.fa_assembly.RAST.CDS.126, bin61.fa_assembly.RAST.CDS.882, bin61.fa_assembly.RAST.CDS.1071_mRNA, bin61.fa_assembly.RAST.CDS.747_mRNA, bin61.fa_assembly.RAST.CDS.13_mRNA, bin61.fa_assembly.RAST.CDS.1580_mRNA, bin61.fa_assembly.RAST.CDS.901_mRNA, bin61.fa_assembly.RAST.CDS.1557, bin61.fa_assembly.RAST.CDS.529, bin61.fa_assembly.RAST.CDS.1503, bin61.fa_assembly.RAST.CDS.42_mRNA, bin61.fa_assembly.RAST.CDS.1831_mRNA, bin61.fa_assembly.RAST.CDS.1080_mRNA, bin61.fa_assembly.RAST.CDS.429, bin61.fa_assembly.RAST.CDS.33_mRNA, bin61.fa_assembly.RAST.CDS.1870_mRNA, bin61.fa_assembly.RAST.CDS.1554, bin61.fa_assembly.RAST.CDS.658_mRNA, bin61.fa_assembly.RAST.CDS.18, bin61.fa_assembly.RAST.CDS.245_mRNA, bin61.fa_assembly.RAST.CDS.429_mRNA, bin61.fa_assembly.RAST.CDS.17_mRNA, bin61.fa_assembly.RAST.CDS.16_mRNA, bin61.fa_assembly.RAST.CDS.14_mRNA, bin61.fa_assembly.RAST.CDS.365_mRNA, bin61.fa_assembly.RAST.CDS.23_mRNA, bin61.fa_assembly.RAST.CDS.125, bin61.fa_assembly.RAST.CDS.41, bin61.fa_assembly.RAST.CDS.28_mRNA, bin61.fa_assembly.RAST.CDS.691, bin61.fa_assembly.RAST.CDS.913_mRNA, bin61.fa_assembly.RAST.CDS.1609, bin61.fa_assembly.RAST.CDS.25_mRNA, bin61.fa_assembly.RAST.CDS.882_mRNA, bin61.fa_assembly.RAST.CDS.1405_mRNA, bin61.fa_assembly.RAST.CDS.748_mRNA, bin61.fa_assembly.RAST.CDS.1750_mRNA, bin61.fa_assembly.RAST.CDS.1497_mRNA, bin61.fa_assembly.RAST.CDS.24, bin61.fa_assembly.RAST.CDS.326, bin61.fa_assembly.RAST.CDS.29_mRNA, bin61.fa_assembly.RAST.CDS.22, bin61.fa_assembly.RAST.CDS.747, bin61.fa_assembly.RAST.CDS.1870, bin61.fa_assembly.RAST.CDS.32_mRNA, bin61.fa_assembly.RAST.CDS.26, bin61.fa_assembly.RAST.CDS.913, bin61.fa_assembly.RAST.CDS.427, bin61.fa_assembly.RAST.CDS.912_mRNA, bin61.fa_assembly.RAST.CDS.929, bin61.fa_assembly.RAST.CDS.326_mRNA, bin61.fa_assembly.RAST.CDS.245, bin61.fa_assembly.RAST.CDS.577, bin61.fa_assembly.RAST.CDS.41_mRNA, bin61.fa_assembly.RAST.CDS.891_mRNA, bin61.fa_assembly.RAST.CDS.929_mRNA, bin61.fa_assembly.RAST.CDS.1219_mRNA, bin61.fa_assembly.RAST.CDS.886_mRNA, bin61.fa_assembly.RAST.CDS.138_mRNA, bin61.fa_assembly.RAST.CDS.901, bin61.fa_assembly.RAST.CDS.658, bin61.fa_assembly.RAST.CDS.1505_mRNA, bin61.fa_assembly.RAST.CDS.748, bin61.fa_assembly.RAST.CDS.427_mRNA, bin61.fa_assembly.RAST.CDS.891, bin61.fa_assembly.RAST.CDS.30, bin61.fa_assembly.RAST.CDS.21_mRNA, bin61.fa_assembly.RAST.CDS.31, bin61.fa_assembly.RAST.CDS.125_mRNA, bin61.fa_assembly.RAST.CDS.24_mRNA, bin61.fa_assembly.RAST.CDS.1537, bin61.fa_assembly.RAST.CDS.1578_mRNA, bin61.fa_assembly.RAST.CDS.1006_mRNA, bin61.fa_assembly.RAST.CDS.42, bin61.fa_assembly.RAST.CDS.1405, bin61.fa_assembly.RAST.CDS.1557_mRNA, bin61.fa_assembly.RAST.CDS.31_mRNA, bin61.fa_assembly.RAST.CDS.1328_mRNA, bin61.fa_assembly.RAST.CDS.886, bin61.fa_assembly.RAST.CDS.1831, bin61.fa_assembly.RAST.CDS.43, bin61.fa_assembly.RAST.CDS.887, bin61.fa_assembly.RAST.CDS.1497, bin61.fa_assembly.RAST.CDS.1537_mRNA, bin61.fa_assembly.RAST.CDS.1071, bin61.fa_assembly.RAST.CDS.681_mRNA, bin61.fa_assembly.RAST.CDS.1328, bin61.fa_assembly.RAST.CDS.1578, bin61.fa_assembly.RAST.CDS.16, bin61.fa_assembly.RAST.CDS.912, bin61.fa_assembly.RAST.CDS.365, bin61.fa_assembly.RAST.CDS.25, bin61.fa_assembly.RAST.CDS.1887, bin61.fa_assembly.RAST.CDS.529_mRNA, bin61.fa_assembly.RAST.CDS.20, bin61.fa_assembly.RAST.CDS.902, bin61.fa_assembly.RAST.CDS.27, bin61.fa_assembly.RAST.CDS.577_mRNA, bin61.fa_assembly.RAST.CDS.138, bin61.fa_assembly.RAST.CDS.20_mRNA, bin61.fa_assembly.RAST.CDS.887_mRNA, bin61.fa_assembly.RAST.CDS.1327_mRNA, bin61.fa_assembly.RAST.CDS.46_mRNA, bin61.fa_assembly.RAST.CDS.40, bin61.fa_assembly.RAST.CDS.902_mRNA, bin61.fa_assembly.RAST.CDS.33, bin61.fa_assembly.RAST.CDS.29, bin61.fa_assembly.RAST.CDS.806_mRNA, bin61.fa_assembly.RAST.CDS.1580, bin61.fa_assembly.RAST.CDS.14, bin61.fa_assembly.RAST.CDS.28, bin61.fa_assembly.RAST.CDS.23, bin61.fa_assembly.RAST.CDS.1505, bin61.fa_assembly.RAST.CDS.21, bin61.fa_assembly.RAST.CDS.1750, bin61.fa_assembly.RAST.CDS.1609_mRNA, bin61.fa_assembly.RAST.CDS.13, bin61.fa_assembly.RAST.CDS.1403, bin61.fa_assembly.RAST.CDS.15_mRNA, bin61.fa_assembly.RAST.CDS.1219, bin61.fa_assembly.RAST.CDS.681, bin61.fa_assembly.RAST.CDS.46, bin61.fa_assembly.RAST.CDS.19, bin61.fa_assembly.RAST.CDS.1006, bin61.fa_assembly.RAST.CDS.19_mRNA, bin61.fa_assembly.RAST.CDS.806, bin61.fa_assembly.RAST.CDS.1503_mRNA, bin61.fa_assembly.RAST.CDS.15, bin61.fa_assembly.RAST.CDS.22_mRNA, bin61.fa_assembly.RAST.CDS.1327, bin61.fa_assembly.RAST.CDS.30_mRNA, bin61.fa_assembly.RAST.CDS.1275, bin61.fa_assembly.RAST.CDS.301_mRNA, bin61.fa_assembly.RAST.CDS.1607_mRNA, bin61.fa_assembly.RAST.CDS.1465_mRNA, bin61.fa_assembly.RAST.CDS.1404_mRNA, bin61.fa_assembly.RAST.CDS.881_mRNA, bin61.fa_assembly.RAST.CDS.1890_mRNA, bin61.fa_assembly.RAST.CDS.1275_mRNA, bin61.fa_assembly.RAST.CDS.1404, bin61.fa_assembly.RAST.CDS.383_mRNA, bin61.fa_assembly.RAST.CDS.460_mRNA, bin61.fa_assembly.RAST.CDS.1891, bin61.fa_assembly.RAST.CDS.1890, bin61.fa_assembly.RAST.CDS.1776, bin61.fa_assembly.RAST.CDS.1827, bin61.fa_assembly.RAST.CDS.1398, bin61.fa_assembly.RAST.CDS.684, bin61.fa_assembly.RAST.CDS.687, bin61.fa_assembly.RAST.CDS.383, bin61.fa_assembly.RAST.CDS.881, bin61.fa_assembly.RAST.CDS.908, bin61.fa_assembly.RAST.CDS.1607, bin61.fa_assembly.RAST.CDS.684_mRNA, bin61.fa_assembly.RAST.CDS.687_mRNA, bin61.fa_assembly.RAST.CDS.908_mRNA, bin61.fa_assembly.RAST.CDS.301, bin61.fa_assembly.RAST.CDS.389, bin61.fa_assembly.RAST.CDS.1398_mRNA, bin61.fa_assembly.RAST.CDS.460, bin61.fa_assembly.RAST.CDS.389_mRNA, bin61.fa_assembly.RAST.CDS.1891_mRNA, bin61.fa_assembly.RAST.CDS.1465, bin61.fa_assembly.RAST.CDS.1827_mRNA, bin61.fa_assembly.RAST.CDS.879_mRNA, bin61.fa_assembly.RAST.CDS.879, bin61.fa_assembly.RAST.CDS.1776_mRNA, bin61.fa_assembly.RAST.CDS.1235_mRNA, bin61.fa_assembly.RAST.CDS.1235, bin61.fa_assembly.RAST.CDS.824_mRNA, bin61.fa_assembly.RAST.CDS.824, bin61.fa_assembly.RAST.CDS.1442_mRNA, bin61.fa_assembly.RAST.CDS.1442, bin61.fa_assembly.RAST.CDS.1441_mRNA, bin61.fa_assembly.RAST.CDS.1441, bin61.fa_assembly.RAST.CDS.1878, bin61.fa_assembly.RAST.CDS.1878_mRNA, bin61.fa_assembly.RAST.CDS.1847, bin61.fa_assembly.RAST.CDS.1395, bin61.fa_assembly.RAST.CDS.1329, bin61.fa_assembly.RAST.CDS.709_mRNA, bin61.fa_assembly.RAST.CDS.386_mRNA, bin61.fa_assembly.RAST.CDS.44_mRNA, bin61.fa_assembly.RAST.CDS.45, bin61.fa_assembly.RAST.CDS.44, bin61.fa_assembly.RAST.CDS.680, bin61.fa_assembly.RAST.CDS.1397_mRNA, bin61.fa_assembly.RAST.CDS.1397, bin61.fa_assembly.RAST.CDS.1661, bin61.fa_assembly.RAST.CDS.1653_mRNA, bin61.fa_assembly.RAST.CDS.1653, bin61.fa_assembly.RAST.CDS.1660_mRNA, bin61.fa_assembly.RAST.CDS.1329_mRNA, bin61.fa_assembly.RAST.CDS.1661_mRNA, bin61.fa_assembly.RAST.CDS.45_mRNA, bin61.fa_assembly.RAST.CDS.709, bin61.fa_assembly.RAST.CDS.1660, bin61.fa_assembly.RAST.CDS.386, bin61.fa_assembly.RAST.CDS.680_mRNA, bin61.fa_assembly.RAST.CDS.611_mRNA, bin61.fa_assembly.RAST.CDS.611, bin61.fa_assembly.RAST.CDS.1628_mRNA, bin61.fa_assembly.RAST.CDS.1628